A KEGG organism pathway
Organism: Pseudomonas putida H8234 (Prokaryotes > Bacteria > other Gammaproteobacteria > Pseudomonas)
Projected from a reference pathway through KEGG orthologs, so not all of it need apply to this organism.

## Genes
* L483_07985: transcription-repair coupling factor [K03723; EC 5.6.2.4]
* L483_02485: excinuclease ABC subunit A [K03701]
* L483_14675: excinuclease ABC subunit A [K03701]
* L483_17955: excinuclease ABC subunit A [K03701]
* L483_07165: excinuclease ABC subunit B [K03702]
* uvrC (L483_22835): excinuclease ABC subunit C [K03703]
* uvrD (L483_31895): DNA-dependent helicase [K03657; EC 5.6.2.4]
* L483_00255: DNA polymerase I [K02335; EC 2.7.7.7]
* L483_15105: NAD-dependent DNA ligase LigA [K01972; EC 6.5.1.2]
* L483_23685: NAD-dependent DNA ligase LigA [K01972; EC 6.5.1.2]
* L483_29990: NAD-dependent DNA ligase LigB [K01972; EC 6.5.1.2]
* L483_12115: ATP-dependent DNA helicase [K10844; EC 5.6.2.3]

This pathway is Nucleotide excision repair - Pseudomonas putida H8234.
KEGG pathway pput03420
Class: Genetic Information Processing > Replication and repair

Nucleotide excision repair (NER) is a mechanism to recognize and repair bulky DNA damage caused by compounds, environmental carcinogens, and exposure to UV-light. In humans hereditary defects in the NER pathway are linked to at least three diseases: xeroderma pigmentosum (XP), Cockayne syndrome (CS), and trichothiodystrophy (TTD). The repair of damaged DNA involves at least 30 polypeptides within two different sub-pathways of NER known as transcription-coupled repair (TCR-NER) and global genome repair (GGR-NER). TCR refers to the expedited repair of lesions located in the actively transcribed strand of genes by RNA polymerase II (RNAP II). In GGR-NER the first step of damage recognition involves XPC-hHR23B complex together with XPE complex (in prokaryotes, uvrAB complex). The following steps of GGR-NER and TCR-NER are similar.

## Related pathways
* RNA polymerase
